One subsystem of YL44 (AGStecher/OMM12-Resource), a genome-scale metabolic model of Akkermansia muciniphila: 37 reactions and 5 genes.

1. UDPglucose 4-epimerase, EC 5.1.3.2
   UDP-glucose <-> UDP-galactose  (cytosol)
   Genes: QQR33262_1
   MetaNetX MNXR105057

2. UTP:alpha-D-galactose-1-phosphate uridylyltransferase, EC 2.7.7.64, 2.7.7.10
   UTP + D-Galactose 1-phosphate <-> PPi + UDP-galactose  (cytosol)
   Genes: QQR33839_1
   KEGG R00502; MetaNetX MNXR100014

3. UDP-N-acetyl-D-glucosamine 4-epimerase, EC 5.1.3.2
   UDP-N-acetylglucosamine <-> UDP-N-acetyl-D-galactosamine  (cytosol)
   Genes: QQR33262_1
   KEGG R00418; MetaNetX MNXR105027

4. Galactosylglycerol galactohydrolase, EC 3.2.1.22
   H2O + Galactosylglycerol -> Glycerol + Galactose  (cytosol)
   Genes: QQR32614_1 or QQR33550_1
   KEGG R01104; MetaNetX MNXR100115

5. ATP:D-galactose 1-phosphotransferase, EC 2.7.1.6
   ATP + Galactose -> H+ + ADP + D-Galactose 1-phosphate  (cytosol)
   Genes: QQR33120_1
   KEGG R01092; MetaNetX MNXR99985

6. 3-O-alpha-D-Galactosyl-1D-myo-inositol galactohydrolase, EC 3.2.1.22
   H2O + Galactinol -> Galactose + L-Inositol  (cytosol)
   Genes: QQR32614_1 or QQR33550_1
   KEGG R01194, R06093; MetaNetX MNXR99984

7. Epimelibiose galactohydrolase, EC 3.2.1.22
   H2O + Epimelibiose -> Galactose + D-Mannose  (cytosol)
   Genes: QQR32614_1 or QQR33550_1
   KEGG R01329, R06142; MetaNetX MNXR97918

8. Melibiitol galactohydrolase, EC 3.2.1.22
   H2O + Melibiitol -> Galactose + Sorbitol  (cytosol)
   Genes: QQR32614_1 or QQR33550_1
   KEGG R02926; MetaNetX MNXR101463

9. dTDPglucose 4-epimerase, EC 5.1.3.2
   dTDPglucose <-> dTDP-galactose  (cytosol)
   Genes: QQR33262_1
   KEGG R02984; MetaNetX MNXR107867

10. a-galactosidase (stachyose), EC 3.2.1.22
   H2O + Stachyose -> Galactose + Melitose  (cytosol)
   Genes: QQR32614_1 or QQR33550_1
   KEGG R03634, R06152; MetaNetX MNXR100010

11. Raffinose galactohydrolase, EC 3.2.1.22
   H2O + Melitose -> Sucrose + Galactose  (cytosol)
   Genes: QQR32614_1 or QQR33550_1
   KEGG R01103, R06070; MetaNetX MNXR103419

12. Raffinose galactohydrolase, EC 3.2.1.22
   H2O + Melitose -> Sucrose + beta D-Galactose  (cytosol)
   Genes: QQR32614_1 or QQR33550_1

13. ATP:D-galactose 1-phosphotransferase, EC 2.7.1.6
   ATP + beta D-Galactose -> H+ + ADP + D-Galactose 1-phosphate  (cytosol)
   Genes: QQR33120_1

14. Raffinose galactohydrolase, EC 3.2.1.22
   H2O + Melitose -> Sucrose + alpha-D-Galactose  (cytosol)
   Genes: QQR32614_1 or QQR33550_1

15. ATP:D-galactose 1-phosphotransferase, EC 2.7.1.6
   ATP + alpha-D-Galactose -> H+ + ADP + D-Galactose 1-phosphate  (cytosol)
   Genes: QQR33120_1

16. alpha-galactosidase, putative / melibiase, putative / alpha-D-galactoside galactohydrolase, putative, EC 3.2.1.22
   H2O + Digalactosylceramide <-> Cerebroside + Galactose  (cytosol)
   Genes: QQR32614_1 or QQR33550_1

17. alpha-galactosidase, putative / melibiase, putative / alpha-D-galactoside galactohydrolase, putative, EC 3.2.1.22
   H2O + DGDG <-> Galactose + MGDG  (cytosol)
   Genes: QQR32614_1 or QQR33550_1

18. rxn03838, EC 3.2.1.22
   H2O + Manninotriose -> Galactose + Melibiose  (cytosol)
   Genes: QQR32614_1 or QQR33550_1
   KEGG R05549, R06096; MetaNetX MNXR101747

19. melibiose galactohydrolase, EC 3.2.1.22
   H2O + Melibiose -> D-Glucose + Galactose  (cytosol)
   Genes: QQR32614_1 or QQR33550_1
   KEGG R01101, R06091; MetaNetX MNXR97317

20. alpha-D-galactosidase, EC 3.2.1.22
   H2O + Melibiose -> beta-D-Glucose + alpha-D-Galactose  (cytosol)
   Genes: QQR32614_1 or QQR33550_1

21. melibiose galactohydrolase, EC 3.2.1.22
   H2O + Melibiose -> ALPHA-D-GLUCOSE + alpha-D-Galactose  (cytosol)
   Genes: QQR32614_1 or QQR33550_1

22. Digalactosylceramide galactohydrolase, EC 3.2.1.22
   H2O + Digalactosylceramide -> Galactose + Cerebroside  (cytosol)
   Genes: QQR32614_1 or QQR33550_1

23. Digalactosyl-diacylglycerol galactohydrolase, EC 3.2.1.22
   H2O + DGDG -> Galactose + MGDG  (cytosol)
   Genes: QQR32614_1 or QQR33550_1
   KEGG R04470; MetaNetX MNXR108908

24. Galactosylglycerol galactohydrolase, EC 3.2.1.22
   H2O + Galactosylglycerol -> Glycerol + beta D-Galactose  (cytosol)
   Genes: QQR32614_1 or QQR33550_1

25. Galactosylglycerol galactohydrolase, EC 3.2.1.22
   H2O + Galactosylglycerol -> Glycerol + alpha-D-Galactose  (cytosol)
   Genes: QQR32614_1 or QQR33550_1

26. 1-alpha-D-Galactosyl-myo-inositol galactohydrolase, EC 3.2.1.22
   H2O + Galactinol -> L-Inositol + beta D-Galactose  (cytosol)
   Genes: QQR32614_1 or QQR33550_1

27. 1-alpha-D-Galactosyl-myo-inositol galactohydrolase, EC 3.2.1.22
   H2O + Galactinol -> L-Inositol + alpha-D-Galactose  (cytosol)
   Genes: QQR32614_1 or QQR33550_1

28. Epimelibiose galactohydrolase, EC 3.2.1.22
   H2O + Epimelibiose -> alpha-D-Galactose + ALPHA-D-MANNOSE  (cytosol)
   Genes: QQR32614_1 or QQR33550_1

29. Melibiitol galactohydrolase, EC 3.2.1.22
   H2O + Melibiitol -> Sorbitol + beta D-Galactose  (cytosol)
   Genes: QQR32614_1 or QQR33550_1

30. Melibiitol galactohydrolase, EC 3.2.1.22
   H2O + Melibiitol -> Sorbitol + alpha-D-Galactose  (cytosol)
   Genes: QQR32614_1 or QQR33550_1

31. R03634, EC 3.2.1.22
   H2O + Stachyose -> Melitose + beta D-Galactose  (cytosol)
   Genes: QQR32614_1 or QQR33550_1

32. R03634, EC 3.2.1.22
   H2O + Stachyose -> Melitose + alpha-D-Galactose  (cytosol)
   Genes: QQR32614_1 or QQR33550_1

33. Digalactosylceramide galactohydrolase, EC 3.2.1.22
   H2O + Digalactosylceramide -> beta D-Galactose + Cerebroside  (cytosol)
   Genes: QQR32614_1 or QQR33550_1

34. Digalactosylceramide galactohydrolase, EC 3.2.1.22
   H2O + Digalactosylceramide -> Cerebroside + alpha-D-Galactose  (cytosol)
   Genes: QQR32614_1 or QQR33550_1

35. Digalactosyl-diacylglycerol galactohydrolase, EC 3.2.1.22
   H2O + 2,3-Di-O-acyl-1-O-(6-O-alpha-D-galactosyl-beta-D-galactosyl)-D- glycerol -> beta D-Galactose + MGDG  (cytosol)
   Genes: QQR32614_1 or QQR33550_1

36. Digalactosyl-diacylglycerol galactohydrolase, EC 3.2.1.22
   H2O + 2,3-Di-O-acyl-1-O-(6-O-alpha-D-galactosyl-beta-D-galactosyl)-D- glycerol -> MGDG + alpha-D-Galactose  (cytosol)
   Genes: QQR32614_1 or QQR33550_1

37. R05549, EC 3.2.1.22
   H2O + Manninotriose -> Melibiose + alpha-D-Galactose  (cytosol)
   Genes: QQR32614_1 or QQR33550_1

Subsystem: stachyose degradation